# Protein export - Streptomyces sp. MOE7
KEGG pathway stro03060
Organism: Streptomyces sp. MOE7 (Prokaryotes > Bacteria > Actinomycetota > Streptomyces)
Genes are placed on KEGG's reference pathway by orthology. The organism may not use every step.
Class: Genetic Information Processing > Folding, sorting and degradation

## Genes
- STRMOE7_17540: preprotein translocase subunit SecY [K03076]
- STRMOE7_17735: preprotein translocase subunit SecE [K03073]
- STRMOE7_10500: preprotein translocase subunit SecG [K03075]
- STRMOE7_08125: protein-export membrane protein SecF [K03074]
- STRMOE7_08135: preprotein translocase subunit YajC [K03210]
- STRMOE7_19885: membrane protein insertase YidC [K03217]
- STRMOE7_15550: preprotein translocase subunit SecA [K03070; EC 7.4.2.8]
- STRMOE7_27470: signal recognition particle protein [K03106; EC 3.6.5.4]
- ffs (STRMOE7_21235): signal recognition particle sRNA small type [K01983]
- STRMOE7_27440: signal recognition particle-docking protein FtsY [K03110]
- STRMOE7_11445: hypothetical protein [K01551; EC 7.3.2.7, 7.3.-.-]
- STRMOE7_03910: hypothetical protein [K03116]
- STRMOE7_08780: Sec-independent protein translocase TatA [K03116]
- STRMOE7_21840: Sec-independent protein translocase TatA [K03116]
- STRMOE7_25290: Sec-independent protein translocase TatB [K03117]
- STRMOE7_08775: twin arginine-targeting protein translocase TatC [K03118]
- STRMOE7_27510: signal peptidase I [K03100; EC 3.4.21.89]
- STRMOE7_27515: signal peptidase I [K03100; EC 3.4.21.89]
- STRMOE7_27520: signal peptidase I [K03100; EC 3.4.21.89]
- STRMOE7_27525: signal peptidase I [K03100; EC 3.4.21.89]
- STRMOE7_11165: signal peptidase II [K03101; EC 3.4.23.36]
